EMBL GEMs Sutterella wadsworthensis HGA0223: Anaplerotic Reactions
Organism: Sutterella wadsworthensis HGA0223
3 reactions and 4 genes.
The model file names no subsystems; reactions are grouped by the subsystem or pathway that their identifiers have in BiGG, VMH, KEGG or MetaCyc, so a group may be only a fragment of its pathway.

1. Malic enzyme (NAD), EC 1.1.1.39
   L-Malate + NAD+ -> CO2 + NADH + Pyruvate  (cytosol)
   Genes: WP_016474733.1

2. Inorganic diphosphatase, EC 3.6.1.1
   H2O + Diphosphate -> H+ + 2 Phosphate  (cytosol)
   Genes: surE [WP_005430557_1] or I6J16_RS11050 [WP_016475230_1] or WP_038025108.1

3. Inorganic triphosphatase, EC 3.6.1.25
   H2O + Inorganic triphosphate -> H+ + Phosphate + Diphosphate  (cytosol)
   Genes: surE [WP_005430557_1] or I6J16_RS11050 [WP_016475230_1]

Genes: WP_016474733.1, surE, I6J16_RS11050, WP_038025108.1